Organism: Homo sapiens
Category: Metabolic

Description:
A triglyceride (TG, triacylglycerol, TAG, or triacylglyceride) is an ester derived from glycerol and three fatty acids. Triglycerides are the main constituents of body fat in humans and other animals, as well as vegetable fat. They are also present in the blood to enable the bidirectional transference of adipose fat and blood glucose from the liver, and are a major component of human skin oils. (Wikipedia) De novo biosynthesis of triglycerides is also known as the phosphatidic acid pathway, and it is mainly associated with the liver and adipose tissue. All membrane-localized enzymes are coloured dark green in the image. First, dihydroxyacetone phosphate (or glycerone phosphate) from glycolysis is used by the cytosolic enzyme glycerol-3-phosphate dehydrogenase [NAD(+)] to synthesize sn-glycerol 3-phosphate. Second, the mitochondrial outer membrane enzyme glycerol-3-phosphate acyltransferase esterifies an acyl-group to the sn-1 position of sn-glycerol 3-phosphate to form 1-acyl-sn-glycerol 3-phosphate (lysophosphatidic acid or LPA). The next three steps are localized to the endoplasmic reticulum membrane. The enzyme 1-acyl-sn-glycerol-3-phosphate acyltransferase converts LPA into phosphatidic acid (1,2-diacyl-sn-glycerol 3-phosphate) by esterifying an acyl-group to the sn-2 position of the glycerol backbone. Next, magnesium-dependent phosphatidate phosphatase catalyzes the conversion of phosphatidic acid into diacylglycerol. Last, the enzyme diacylglycerol O-acyltransferase synthesizes triacylglycerol from diacylglycerol and a fatty acyl-CoA.

Steps:
1. NADH + Dihydroxyacetone phosphate + Hydrogen Ion => NAD + Glycerol 3-phosphate; catalysed by Glycerol-3-phosphate dehydrogenase [NAD(+)], cytoplasmic (GPD1)
2. Anteisopentacosanoyl-CoA + Glycerol 3-phosphate => Coenzyme A + LPA(a-25:0/0:0); catalysed by Glycerol-3-phosphate acyltransferase 1, mitochondrial (GPAM)
3. Eicosanoyl-CoA + LPA(a-25:0/0:0) => Coenzyme A + PA(a-25:0/20:0); catalysed by 1-acyl-sn-glycerol-3-phosphate acyltransferase alpha (AGPAT1)
4. Water + PA(a-25:0/20:0) => DG(a-25:0/20:0/0:0) + Phosphate; catalysed by Phosphatidate phosphatase LPIN1 (LPIN1)
5. Anteisopentadecanoyl-CoA + DG(a-25:0/20:0/0:0) => Coenzyme A + TG(a-25:0/20:0/a-15:0); catalysed by Diacylglycerol O-acyltransferase 1 (DGAT1)

Linked pathways:
Glycolysis via Dihydroxyacetone phosphate

Proteins:
Glycerol-3-phosphate acyltransferase 1, mitochondrial (GPAM, Q9HCL2); Glycerol-3-phosphate dehydrogenase [NAD(+)], cytoplasmic (GPD1, P21695); 1-acyl-sn-glycerol-3-phosphate acyltransferase alpha (AGPAT1, Q99943); Diacylglycerol O-acyltransferase 1 (DGAT1, O75907); Phosphatidate phosphatase LPIN1 (LPIN1, Q14693)

Metabolites:
Anteisopentacosanoyl-CoA; Anteisopentadecanoyl-CoA; Coenzyme A; DG(a-25:0/20:0/0:0); Dihydroxyacetone phosphate; Eicosanoyl-CoA; Glycerol 3-phosphate; Hydrogen Ion; LPA(a-25:0/0:0); NAD; NADH; PA(a-25:0/20:0); Phosphate; TG(a-25:0/20:0/a-15:0); Water

References:
PMID 18238778, PMID 21873652, PMID 16214399, PMID 8944226, PMID 24549054, PMID 7772607, PMID 14702039, PMID 17974005

Pathway: De Novo Triacylglycerol Biosynthesis TG(a-25:0/20:0/a-15:0) (SMP0039010, PW039914)